One subsystem of Nostoc-punctiforme (paromita98/RECONSTRUCTION-OF-GENOME-SCALE-METABOLIC-MODEL), a genome-scale metabolic model of Nostoc punctiforme: 3 reactions and 6 genes.

- Succinyl-CoA + Meglutol <-> Succinate + HMG-CoA in the cytosol. succinyl-CoA:3-hydroxy-3-methylglutarate CoA-transferase (EC 2.8.3.13), no gene assigned.
- 2-Oxoglutarate + 5-Aminopentanoate <-> L-Glutamate + 5-Oxopentanoate in the cytosol. 5-Aminopentanoate:2-oxoglutarate aminotransferase (EC 2.6.1.48), encoded by NC_010628_1_2377417_2378664 or NC_010628_1_6144771_6143614.
- H2O + NAD + 5-Oxopentanoate <-> 2 H+ + NADH + Glutarate in the cytosol. glutarate-semialdehyde:NAD+ oxidoreductase (EC 1.2.1.20), encoded by NC_010628_1_1438421_1439863 or NC_010628_1_4071061_4069730 or NC_010628_1_5750450_5749086 or NC_010628_1_6551287_6552795.

Genes: NC_010628_1_2377417_2378664, NC_010628_1_6144771_6143614, NC_010628_1_1438421_1439863, NC_010628_1_4071061_4069730, NC_010628_1_5750450_5749086, NC_010628_1_6551287_6552795

Subsystem: L-lysine degradation IV